Ribosome - Chlamydia trachomatis RC-J/966
KEGG pathway ctmj03010
Organism: Chlamydia trachomatis RC-J/966 (Prokaryotes > Bacteria > Chlamydiota > Chlamydia)
The steps and any description are KEGG's general ones. This genome's genes are matched to them by orthology.
Class: Genetic Information Processing > Translation

## Genes
* rpsA (CTRC966_00515): 30S ribosomal protein S1 [K02945]
* rpsB (CTRC966_03595): 30S ribosomal protein S2 [K02967]
* rpsC (CTRC966_02755): 30S ribosomal protein S3 [K02982]
* rpsD (CTRC966_03300): 30S ribosomal protein S4 [K02986]
* rpsE (CTRC966_02705): 30S ribosomal protein S5 [K02988]
* rpsF (CTRC966_04255): 30S ribosomal protein S6 [K02990]
* CTRC966_02295: 30S ribosomal protein S7 [K02992]
* rpsH (CTRC966_02720): 30S ribosomal protein S8 [K02994]
* rpsI (CTRC966_00670): 30S ribosomal protein S9 [K02996]
* rpsJ (CTRC966_02285): 30S ribosomal protein S10 [K02946]
* CTRC966_02685: 30S ribosomal protein S11 [K02948]
* rpsL (CTRC966_02300): 30S ribosomal protein S12 [K02950]
* rpsM (CTRC966_02690): 30S ribosomal protein S13 [K02952]
* rpsN (CTRC966_04175): 30S ribosomal protein S14 [K02954]
* rpsO (CTRC966_04505): 30S ribosomal protein S15 [K02956]
* rpsP (CTRC966_00145): 30S ribosomal protein S16 [K02959]
* rpsQ (CTRC966_02740): 30S ribosomal protein S17 [K02961]
* rpsR (CTRC966_04260): 30S ribosomal protein S18 [K02963]
* rpsS (CTRC966_02765): 30S ribosomal protein S19 [K02965]
* rpsT (CTRC966_03250): 30S ribosomal protein S20 [K02968]
* rpsU (CTRC966_01775): 30S ribosomal protein S21 [K02970]
* rplA (CTRC966_01635): 50S ribosomal protein L1 [K02863]
* rplB (CTRC966_02770): 50S ribosomal protein L2 [K02886]
* rplC (CTRC966_02785): 50S ribosomal protein L3 [K02906]
* rplD (CTRC966_02780): 50S ribosomal protein L4 [K02926]
* rplE (CTRC966_02725): 50S ribosomal protein L5 [K02931]
* rplF (CTRC966_02715): 50S ribosomal protein L6 [K02933]
* rplL (CTRC966_01625): 50S ribosomal protein L7/L12 [K02935]
* rplI (CTRC966_04265): 50S ribosomal protein L9 [K02939]
* rplJ (CTRC966_01630): 50S ribosomal protein L10 [K02864]
* rplK (CTRC966_01640): 50S ribosomal protein L11 [K02867]
* rplM (CTRC966_00665): 50S ribosomal protein L13 [K02871]
* rplN (CTRC966_02735): 50S ribosomal protein L14 [K02874]
* rplO (CTRC966_02700): 50S ribosomal protein L15 [K02876]
* rplP (CTRC966_02750): 50S ribosomal protein L16 [K02878]
* rplQ (CTRC966_02675): 50S ribosomal protein L17 [K02879]
* rplR (CTRC966_02710): 50S ribosomal protein L18 [K02881]
* rplS (CTRC966_00155): 50S ribosomal protein L19 [K02884]
* rplT (CTRC966_04460): 50S ribosomal protein L20 [K02887]
* rplU (CTRC966_02190): 50S ribosomal protein L21 [K02888]
* rplV (CTRC966_02760): 50S ribosomal protein L22 [K02890]
* rplW (CTRC966_02775): 50S ribosomal protein L23 [K02892]
* rplX (CTRC966_02730): 50S ribosomal protein L24 [K02895]
* CTRC966_04245: 50S ribosomal protein L25/general stress protein Ctc [K02897]
* rpmA (CTRC966_02185): 50S ribosomal protein L27 [K02899]
* rpmB (CTRC966_00455): 50S ribosomal protein L28 [K02902]
* CTRC966_02745: 50S ribosomal protein L29 [K02904]
* rpmE2 (CTRC966_00125): 50S ribosomal protein L31 type B [K02909]
* rpmF (CTRC966_04310): 50S ribosomal protein L32 [K02911]
* rpmG (CTRC966_00795): 50S ribosomal protein L33 [K02913]
* rpmI (CTRC966_04455): 50S ribosomal protein L35 [K02916]
* rpmJ (CTRC966_04170): 50S ribosomal protein L36 [K02919]
* CTRC966_r04790: 16S ribosomal RNA [K01977]
* CTRC966_r04792: 16S ribosomal RNA [K01977]
* CTRC966_r04794: 23S ribosomal RNA [K01980]
* CTRC966_r04796: 23S ribosomal RNA [K01980]
* CTRC966_r04786: 5S ribosomal RNA [K01985]
* CTRC966_r04788: 5S ribosomal RNA [K01985]
